Desulfovibrio_3 (cgj-tang/MAMBO_MCMC_run): Lipopolysaccharide biosynthesis
Organism: Nitratidesulfovibrio vulgaris RCH1
18 reactions and 14 genes.
The model file names no subsystems; reactions are grouped by the subsystem or pathway that their identifiers have in BiGG, VMH, KEGG or MetaCyc, so a group may be only a fragment of its pathway.

reaction | equation | compartment | EC | gene rule | PMID
phosphoenolpyruvate D arabinose 5 phosphate C 1 carboxyvinyltransferase phosphate hydrolysing 2 carboxy 2 oxoethyl forming | H2O + Phosphoenolpyruvate + D-Arabinose5-phosphate -> Phosphate + 3-Deoxy-D-manno-octulosonate8-phosphate | cytosol_0 | 2.5.1.55, 4.1.2.16 | fig|573059.4.peg.1773 | -
3-Deoxy-D-manno-octulosonate-8-phosphate 8-phosphohydrolase | H2O + 3-Deoxy-D-manno-octulosonate8-phosphate -> Phosphate + KDO | cytosol_0 | 3.1.3.45 | fig|573059.4.peg.1772 | -
CTP:3-deoxy-D-manno-octulosonate cytidylyltransferase | CTP + KDO -> PPi + H+ + CMP-KDO | cytosol_0 | 2.7.7.38 | ((fig|573059.4.peg.335) or (fig|573059.4.peg.3050)) or (fig|573059.4.peg.863) | -
CMP 3 deoxy D manno oct 2 ulosonate KDO lipid IVA 3 deoxy D manno oct 2 ulosonate transferase | CMP-KDO + KDO-lipid IV(A) <-> CMP + H+ + kdo2-lipid iva | cytosol_0 | 2.4.99.13 | fig|573059.4.peg.329 | -
Endotoxin Synthesis (lauroyl transferase) | kdo2-lipid iva + Dodecanoyl-ACP -> Lauroyl-KDO2-lipid IV(A) + ACP | cytosol_0 | 2.3.1.-, 2.3.1.241 | fig|573059.4.peg.1721 | -
Endotoxin Synthesis (myristoyl transferase) | Lauroyl-KDO2-lipid IV(A) + Myristoyl-ACP -> kdo2-lipid a + ACP | cytosol_0 | 2.3.1.- | unknown gene | -
CMP 3 deoxy D manno oct 2 ulosonate lipid IVA 3 deoxy D manno oct 2 ulosonate transferase | CMP-KDO + Lipid IV(A) <-> CMP + H+ + KDO-lipid IV(A) | cytosol_0 | 2.4.99.12 | fig|573059.4.peg.329 | -
3 Hydroxytetradecanoly acyl carrier protein UDP N acetyl glucosamine 3 O 3 hydroxytetradecanoyltransferase | UDP-N-acetylglucosamine + H+ + HMA -> UDP-3-O-(beta-hydroxymyristoyl)-N-acetylglucosamine + ACP | cytosol_0 | 2.3.1.129 | fig|573059.4.peg.2306 | -
UDP 3 O 3R 3 hydroxymyristoyl N acetylglucosamine amidohydrolase | H2O + UDP-3-O-(beta-hydroxymyristoyl)-N-acetylglucosamine <-> Acetate + UDP-3-O-(beta-hydroxymyristoyl)-D-glucosamine | cytosol_0 | 3.5.1.108 | fig|573059.4.peg.2849 | -
3R 3 hydroxymyristoyl acyl carrier protein UDP 3 O 3R 3 hydroxymyristoyl alpha D glucosamine N acetyltransferase | UDP-3-O-(beta-hydroxymyristoyl)-D-glucosamine + HMA -> UDP-2,3-bis(3-hydroxytetradecanoyl)glucosamine + ACP | cytosol_0 | 2.3.1.191 | fig|573059.4.peg.2308 | -
UDP 2 3 bis3 hydroxytetradecanoylglucosamine 2 3 bis 3 hydroxytetradecanoyl alpha D glucosaminyl 1 phosphate 2 3 bis3 hydroxytetradecanoyl glucosaminyltransferase | UDP-2,3-bis(3-hydroxytetradecanoyl)glucosamine + Lipid X <-> UDP + Lipid A disaccharide | cytosol_0 | 2.4.1.182 | fig|573059.4.peg.1349 | -
ATP 2 3 2 3 tetrakis3 hydroxytetradecanoyl D glucosaminyl beta D 1 6 glucosaminyl alpha phosphate 4 O phosphotransferase | ATP + Lipid A disaccharide <-> ADP + H+ + Lipid IV(A) | cytosol_0 | 2.7.1.130 | fig|573059.4.peg.2403 | -
UDP 2 3 bis3R 3 hydroxymyristoyl alpha D glucosamine 2 3 bis3R 3 hydroxymyristoyl beta D glucosaminyl 1 phosphate phosphohydrolase | H2O + UDP-2,3-bis(3-hydroxytetradecanoyl)glucosamine -> 2 H+ + UMP + Lipid X | cytosol_0 | 3.6.1.54 | unknown gene | -
D glycero beta D manno heptose 7 phosphate aldose ketose isomerase | Sedoheptulose7-phosphate -> D-Glycero-D-manno-heptose7-phosphate | cytosol_0 | 5.3.1.28 | unknown gene | -
ATP D glycero beta D manno heptose 7 phosphate 1 phosphotransferase | ATP + D-Glycero-D-manno-heptose7-phosphate -> ADP + H+ + D-Glycero-D-manno-heptose1-7-bisphosphate | cytosol_0 | 2.7.1.167 | unknown gene | -
D glycero beta D manno heptose 1 7 bisphosphate 7 phosphohydrolase | H2O + D-Glycero-D-manno-heptose1-7-bisphosphate -> Phosphate + D-Glycero-D-manno-heptose1-phosphate | cytosol_0 | 3.1.3.82 | fig|573059.4.peg.1050 | -
ATP D glycero beta D manno heptose 1 phosphate adenylyltransferase | ATP + D-Glycero-D-manno-heptose1-phosphate -> PPi + ADP-D-glycero-D-manno-heptose | cytosol_0 | 2.7.7.70 | unknown gene | -
ADP-D-glycero-D-manno-heptose 6-epimerase | ADP-D-glycero-D-manno-heptose <-> ADP-L-glycero-D-manno-heptose | cytosol_0 | 5.1.3.20 | fig|573059.4.peg.484 | -